Phospholipid Biosynthesis CL(15:1(11Z)/15:1(9Z)/16:1(11Z)/18:0) (PW761176)

Organism: Escherichia coli
Category: Metabolic

Summary:
Phospholipids are membrane components in E. coli. The major phospholipids of E. coli are phosphatidylethanolamine, phosphatidylglycerol and cardiolipin. All phospholipids contain sn-glycerol-3-phosphate esterified with fatty acids at the sn-1 and sn-2 positions. The reaction starts from a glycerone phosphate (dihydroxyacetone phosphate) produced in glycolysis. The glycerone phosphate is transformed to a sn-glycerol 3-phosphate (glycerol 3 phosphate) by NADPH driven glycerol-3-phosphate dehydrogenase. Sn-glycerol 3-phosphate is transformed to a 1-acyl-sn-glycerol 3-phosphate(1-oleyl-2-lyso-phosphatidate , 1-palmitoylglycerol 3-phosphate , 1-stearoyl-sn-glycerol 3-phosphate). This can be achieve by a sn-glycerol-3-phosphate 1-0-acyltransferase that interacts either with a long-chain acyl-CoA or with an acyl-[acp]. The 1-acyl-sn-glycerol 3-phosphate is transformed into a 1,2-diacyl-sn-glycerol 3-phosphate through a 1-acylglycerol-3-phosphate O-acyltransferase. This compound is then converted into a CPD-diacylglycerol through a CTP (phosphatidate cytididyltransferase. CPD-diacylglycerol can be transformed either to a L-1-phosphatidylserine or a L-1-phosphatidylglycerol-phosphate through a phosphatidylserine synthase or a phosphatidylglycerophosphate synthase respectively. The L-1-phosphatidylserine transforms into L-1-phosphatidylethanolamine through a phosphatidylserine decarboxylase, o the other hand L-1-phosphatidylglycerol-phosphate gets transformed into a L-1-phosphatidyl-glycerol through a phosphatidylglycerophosphatase. These 2 products combines produce a cardiolipin and a ethanolamine. The L-1 phosphatidyl-glycerol can also interact with cardiolipin synthase resulting in a glycerol and a cardiolipin.

References:
PMID 26443744